yeast_7.6_KEGG-gene2 (Jimmy-INL/cell_cycle-metabolism_model_yeast): Reactions with no subsystem (part 5 of 12)
Organism: Saccharomyces cerevisiae S288C
2251 reactions and 700 genes.

978. 1-acyl-sn-glycerol-3-phosphate acyltransferase (1-18:1, 2-16:1), ER membrane
   palmitoleoyl-CoA + 1-acyl-sn-glycerol 3-phosphate (18:1) → CoA + phosphatidate (1-18:1, 2-16:1)  (endoplasmic reticulum membrane)
   Genes: ALE1

979. PA phosphatase (1-18:1, 2-16:1), ER membrane
   H2O + phosphatidate (1-18:1, 2-16:1) → phosphate + diglyceride (1-18:1, 2-16:1)  (endoplasmic reticulum membrane)
   Genes: PAH1

980. diacylglycerol acyltransferase (1-18:1, 2-16:1, 3-16:0), ER membrane
   palmitoyl-CoA + diglyceride (1-18:1, 2-16:1) → CoA + triglyceride (1-18:1, 2-16:1, 3-16:0)  (endoplasmic reticulum membrane)
   Genes: ARE1 or ARE2 or DGA1

981. isa triglyceride for TAG (1-18:1, 2-16:1, 3-16:0)
   triglyceride (1-18:1, 2-16:1, 3-16:0) → 0.654321 triglyceride  (endoplasmic reticulum membrane)

982. diacylglycerol acyltransferase (1-18:1, 2-16:1, 3-16:1), ER membrane
   palmitoleoyl-CoA + diglyceride (1-18:1, 2-16:1) → CoA + triglyceride (1-18:1, 2-16:1, 3-16:1)  (endoplasmic reticulum membrane)
   Genes: ARE1 or ARE2 or DGA1

983. PE (1-16:0, 2-16:1) diacylglycerol (1-18:1, 2-16:1) acyltransferase, ER membrane
   diglyceride (1-18:1, 2-16:1) + phosphatidylethanolamine (1-16:0, 2-16:1) ⇌ triglyceride (1-18:1, 2-16:1, 3-16:1) + 1-acylglycerophosphoethanolamine (16:0)  (endoplasmic reticulum membrane)
   Genes: LRO1

984. PE (1-16:1, 2-16:1) diacylglycerol (1-18:1, 2-16:1) acyltransferase, ER membrane
   diglyceride (1-18:1, 2-16:1) + phosphatidylethanolamine (1-16:1, 2-16:1) ⇌ triglyceride (1-18:1, 2-16:1, 3-16:1) + 1-acylglycerophosphoethanolamine (16:1)  (endoplasmic reticulum membrane)
   Genes: LRO1

985. PE (1-18:0, 2-16:1) diacylglycerol (1-18:1, 2-16:1) acyltransferase, ER membrane
   diglyceride (1-18:1, 2-16:1) + phosphatidylethanolamine (1-18:0, 2-16:1) ⇌ triglyceride (1-18:1, 2-16:1, 3-16:1) + 1-acylglycerophosphoethanolamine (18:0)  (endoplasmic reticulum membrane)
   Genes: LRO1

986. PE (1-18:1, 2-16:1) diacylglycerol (1-18:1, 2-16:1) acyltransferase, ER membrane
   diglyceride (1-18:1, 2-16:1) + phosphatidylethanolamine (1-18:1, 2-16:1) ⇌ triglyceride (1-18:1, 2-16:1, 3-16:1) + 1-acylglycerophosphoethanolamine (18:1)  (endoplasmic reticulum membrane)
   Genes: LRO1

987. PC (1-16:0, 2-16:1) diacylglycerol (1-18:1, 2-16:1) acyltransferase, ER membrane
   diglyceride (1-18:1, 2-16:1) + phosphatidylcholine (1-16:0, 2-16:1) ⇌ triglyceride (1-18:1, 2-16:1, 3-16:1) + 1-acylglycerophosphocholine (16:0)  (endoplasmic reticulum membrane)
   Genes: LRO1

988. PC (1-16:1, 2-16:1) diacylglycerol (1-18:1, 2-16:1) acyltransferase, ER membrane
   diglyceride (1-18:1, 2-16:1) + phosphatidylcholine (1-16:1, 2-16:1) ⇌ triglyceride (1-18:1, 2-16:1, 3-16:1) + 1-acylglycerophosphocholine (16:1)  (endoplasmic reticulum membrane)
   Genes: LRO1

989. PC (1-18:0, 2-16:1) diacylglycerol (1-18:1, 2-16:1) acyltransferase, ER membrane
   diglyceride (1-18:1, 2-16:1) + phosphatidylcholine (1-18:0, 2-16:1) ⇌ triglyceride (1-18:1, 2-16:1, 3-16:1) + 1-acylglycerophosphocholine (18:0)  (endoplasmic reticulum membrane)
   Genes: LRO1

990. PC (1-18:1, 2-16:1) diacylglycerol (1-18:1, 2-16:1) acyltransferase, ER membrane
   diglyceride (1-18:1, 2-16:1) + phosphatidylcholine (1-18:1, 2-16:1) ⇌ triglyceride (1-18:1, 2-16:1, 3-16:1) + 1-acylglycerophosphocholine (18:1)  (endoplasmic reticulum membrane)
   Genes: LRO1

991. isa triglyceride for TAG (1-18:1, 2-16:1, 3-16:1)
   triglyceride (1-18:1, 2-16:1, 3-16:1) → 0.654321 triglyceride  (endoplasmic reticulum membrane)

992. PC (1-18:1, 2-16:1) diacylglycerol (1-16:0, 2-16:1) acyltransferase, ER membrane
   diglyceride (1-16:0, 2-16:1) + phosphatidylcholine (1-18:1, 2-16:1) ⇌ triglyceride (1-16:0, 2-16:1, 3-16:1) + 1-acylglycerophosphocholine (18:1)  (endoplasmic reticulum membrane)
   Genes: LRO1

993. PE (1-16:0, 2-16:1) diacylglycerol (1-16:0, 2-16:1) acyltransferase, ER membrane
   diglyceride (1-16:0, 2-16:1) + phosphatidylethanolamine (1-16:0, 2-16:1) ⇌ triglyceride (1-16:0, 2-16:1, 3-16:1) + 1-acylglycerophosphoethanolamine (16:0)  (endoplasmic reticulum membrane)
   Genes: LRO1

994. PE (1-16:1, 2-16:1) diacylglycerol (1-16:0, 2-16:1) acyltransferase, ER membrane
   diglyceride (1-16:0, 2-16:1) + phosphatidylethanolamine (1-16:1, 2-16:1) ⇌ triglyceride (1-16:0, 2-16:1, 3-16:1) + 1-acylglycerophosphoethanolamine (16:1)  (endoplasmic reticulum membrane)
   Genes: LRO1

995. PE (1-18:0, 2-16:1) diacylglycerol (1-16:0, 2-16:1) acyltransferase, ER membrane
   diglyceride (1-16:0, 2-16:1) + phosphatidylethanolamine (1-18:0, 2-16:1) ⇌ triglyceride (1-16:0, 2-16:1, 3-16:1) + 1-acylglycerophosphoethanolamine (18:0)  (endoplasmic reticulum membrane)
   Genes: LRO1

996. PE (1-18:1, 2-16:1) diacylglycerol (1-16:0, 2-16:1) acyltransferase, ER membrane
   diglyceride (1-16:0, 2-16:1) + phosphatidylethanolamine (1-18:1, 2-16:1) ⇌ triglyceride (1-16:0, 2-16:1, 3-16:1) + 1-acylglycerophosphoethanolamine (18:1)  (endoplasmic reticulum membrane)
   Genes: LRO1

997. PC (1-16:0, 2-16:1) diacylglycerol (1-16:0, 2-16:1) acyltransferase, ER membrane
   diglyceride (1-16:0, 2-16:1) + phosphatidylcholine (1-16:0, 2-16:1) ⇌ triglyceride (1-16:0, 2-16:1, 3-16:1) + 1-acylglycerophosphocholine (16:0)  (endoplasmic reticulum membrane)
   Genes: LRO1

998. PC (1-16:1, 2-16:1) diacylglycerol (1-16:0, 2-16:1) acyltransferase, ER membrane
   diglyceride (1-16:0, 2-16:1) + phosphatidylcholine (1-16:1, 2-16:1) ⇌ triglyceride (1-16:0, 2-16:1, 3-16:1) + 1-acylglycerophosphocholine (16:1)  (endoplasmic reticulum membrane)
   Genes: LRO1

999. PC (1-18:0, 2-16:1) diacylglycerol (1-16:0, 2-16:1) acyltransferase, ER membrane
   diglyceride (1-16:0, 2-16:1) + phosphatidylcholine (1-18:0, 2-16:1) ⇌ triglyceride (1-16:0, 2-16:1, 3-16:1) + 1-acylglycerophosphocholine (18:0)  (endoplasmic reticulum membrane)
   Genes: LRO1

1000. isa triglyceride for TAG (1-16:0, 2-16:1, 3-16:1)
   triglyceride (1-16:0, 2-16:1, 3-16:1) → 0.62963 triglyceride  (endoplasmic reticulum membrane)

1001. PC (1-18:0, 2-18:1) diacylglycerol (1-16:0, 2-16:1) acyltransferase, ER membrane
   diglyceride (1-16:0, 2-16:1) + phosphatidylcholine (1-18:0, 2-18:1) ⇌ triglyceride (1-16:0, 2-16:1, 3-18:1) + 1-acylglycerophosphocholine (18:0)  (endoplasmic reticulum membrane)
   Genes: LRO1

1002. PE (1-16:0, 2-18:1) diacylglycerol (1-16:0, 2-16:1) acyltransferase, ER membrane
   diglyceride (1-16:0, 2-16:1) + phosphatidylethanolamine (1-16:0, 2-18:1) ⇌ triglyceride (1-16:0, 2-16:1, 3-18:1) + 1-acylglycerophosphoethanolamine (16:0)  (endoplasmic reticulum membrane)
   Genes: LRO1

1003. PE (1-16:1, 2-18:1) diacylglycerol (1-16:0, 2-16:1) acyltransferase, ER membrane
   diglyceride (1-16:0, 2-16:1) + phosphatidylethanolamine (1-16:1, 2-18:1) ⇌ triglyceride (1-16:0, 2-16:1, 3-18:1) + 1-acylglycerophosphoethanolamine (16:1)  (endoplasmic reticulum membrane)
   Genes: LRO1

1004. PE (1-18:0, 2-18:1) diacylglycerol (1-16:0, 2-16:1) acyltransferase, ER membrane
   diglyceride (1-16:0, 2-16:1) + phosphatidylethanolamine (1-18:0, 2-18:1) ⇌ triglyceride (1-16:0, 2-16:1, 3-18:1) + 1-acylglycerophosphoethanolamine (18:0)  (endoplasmic reticulum membrane)
   Genes: LRO1

1005. PE (1-18:1, 2-18:1) diacylglycerol (1-16:0, 2-16:1) acyltransferase, ER membrane
   diglyceride (1-16:0, 2-16:1) + phosphatidylethanolamine (1-18:1, 2-18:1) ⇌ triglyceride (1-16:0, 2-16:1, 3-18:1) + 1-acylglycerophosphoethanolamine (18:1)  (endoplasmic reticulum membrane)
   Genes: LRO1

1006. PC (1-16:0, 2-18:1) diacylglycerol (1-16:0, 2-16:1) acyltransferase, ER membrane
   diglyceride (1-16:0, 2-16:1) + phosphatidylcholine (1-16:0, 2-18:1) ⇌ triglyceride (1-16:0, 2-16:1, 3-18:1) + 1-acylglycerophosphocholine (16:0)  (endoplasmic reticulum membrane)
   Genes: LRO1

1007. PC (1-16:1, 2-18:1) diacylglycerol (1-16:0, 2-16:1) acyltransferase, ER membrane
   diglyceride (1-16:0, 2-16:1) + phosphatidylcholine (1-16:1, 2-18:1) ⇌ triglyceride (1-16:0, 2-16:1, 3-18:1) + 1-acylglycerophosphocholine (16:1)  (endoplasmic reticulum membrane)
   Genes: LRO1

1008. PC (1-18:1, 2-18:1) diacylglycerol (1-16:0, 2-16:1) acyltransferase, ER membrane
   diglyceride (1-16:0, 2-16:1) + phosphatidylcholine (1-18:1, 2-18:1) ⇌ triglyceride (1-16:0, 2-16:1, 3-18:1) + 1-acylglycerophosphocholine (18:1)  (endoplasmic reticulum membrane)
   Genes: LRO1

1009. isa triglyceride for TAG (1-16:0, 2-16:1, 3-18:1)
   triglyceride (1-16:0, 2-16:1, 3-18:1) → 0.654321 triglyceride  (endoplasmic reticulum membrane)

1010. PC (1-18:1, 2-16:1) diacylglycerol (1-16:1, 2-16:1) acyltransferase, ER membrane
   diglyceride (1-16:1, 2-16:1) + phosphatidylcholine (1-18:1, 2-16:1) ⇌ triglyceride (1-16:1, 2-16:1, 3-16:1) + 1-acylglycerophosphocholine (18:1)  (endoplasmic reticulum membrane)
   Genes: LRO1

1011. PE (1-16:0, 2-16:1) diacylglycerol (1-16:1, 2-16:1) acyltransferase, ER membrane
   diglyceride (1-16:1, 2-16:1) + phosphatidylethanolamine (1-16:0, 2-16:1) ⇌ triglyceride (1-16:1, 2-16:1, 3-16:1) + 1-acylglycerophosphoethanolamine (16:0)  (endoplasmic reticulum membrane)
   Genes: LRO1

1012. PE (1-16:1, 2-16:1) diacylglycerol (1-16:1, 2-16:1) acyltransferase, ER membrane
   diglyceride (1-16:1, 2-16:1) + phosphatidylethanolamine (1-16:1, 2-16:1) ⇌ triglyceride (1-16:1, 2-16:1, 3-16:1) + 1-acylglycerophosphoethanolamine (16:1)  (endoplasmic reticulum membrane)
   Genes: LRO1

1013. PE (1-18:0, 2-16:1) diacylglycerol (1-16:1, 2-16:1) acyltransferase, ER membrane
   diglyceride (1-16:1, 2-16:1) + phosphatidylethanolamine (1-18:0, 2-16:1) ⇌ triglyceride (1-16:1, 2-16:1, 3-16:1) + 1-acylglycerophosphoethanolamine (18:0)  (endoplasmic reticulum membrane)
   Genes: LRO1

1014. PE (1-18:1, 2-16:1) diacylglycerol (1-16:1, 2-16:1) acyltransferase, ER membrane
   diglyceride (1-16:1, 2-16:1) + phosphatidylethanolamine (1-18:1, 2-16:1) ⇌ triglyceride (1-16:1, 2-16:1, 3-16:1) + 1-acylglycerophosphoethanolamine (18:1)  (endoplasmic reticulum membrane)
   Genes: LRO1

1015. PC (1-16:0, 2-16:1) diacylglycerol (1-16:1, 2-16:1) acyltransferase, ER membrane
   diglyceride (1-16:1, 2-16:1) + phosphatidylcholine (1-16:0, 2-16:1) ⇌ triglyceride (1-16:1, 2-16:1, 3-16:1) + 1-acylglycerophosphocholine (16:0)  (endoplasmic reticulum membrane)
   Genes: LRO1

1016. PC (1-16:1, 2-16:1) diacylglycerol (1-16:1, 2-16:1) acyltransferase, ER membrane
   diglyceride (1-16:1, 2-16:1) + phosphatidylcholine (1-16:1, 2-16:1) ⇌ triglyceride (1-16:1, 2-16:1, 3-16:1) + 1-acylglycerophosphocholine (16:1)  (endoplasmic reticulum membrane)
   Genes: LRO1

1017. PC (1-18:0, 2-16:1) diacylglycerol (1-16:1, 2-16:1) acyltransferase, ER membrane
   diglyceride (1-16:1, 2-16:1) + phosphatidylcholine (1-18:0, 2-16:1) ⇌ triglyceride (1-16:1, 2-16:1, 3-16:1) + 1-acylglycerophosphocholine (18:0)  (endoplasmic reticulum membrane)
   Genes: LRO1

1018. isa triglyceride for TAG (1-16:1, 2-16:1, 3-16:1)
   triglyceride (1-16:1, 2-16:1, 3-16:1) → 0.62963 triglyceride  (endoplasmic reticulum membrane)

1019. PC (1-18:0, 2-18:1) diacylglycerol (1-16:1, 2-16:1) acyltransferase, ER membrane
   diglyceride (1-16:1, 2-16:1) + phosphatidylcholine (1-18:0, 2-18:1) ⇌ triglyceride (1-16:1, 2-16:1, 3-18:1) + 1-acylglycerophosphocholine (18:0)  (endoplasmic reticulum membrane)
   Genes: LRO1

1020. PE (1-16:0, 2-18:1) diacylglycerol (1-16:1, 2-16:1) acyltransferase, ER membrane
   diglyceride (1-16:1, 2-16:1) + phosphatidylethanolamine (1-16:0, 2-18:1) ⇌ triglyceride (1-16:1, 2-16:1, 3-18:1) + 1-acylglycerophosphoethanolamine (16:0)  (endoplasmic reticulum membrane)
   Genes: LRO1

1021. PE (1-16:1, 2-18:1) diacylglycerol (1-16:1, 2-16:1) acyltransferase, ER membrane
   diglyceride (1-16:1, 2-16:1) + phosphatidylethanolamine (1-16:1, 2-18:1) ⇌ triglyceride (1-16:1, 2-16:1, 3-18:1) + 1-acylglycerophosphoethanolamine (16:1)  (endoplasmic reticulum membrane)
   Genes: LRO1

1022. PE (1-18:0, 2-18:1) diacylglycerol (1-16:1, 2-16:1) acyltransferase, ER membrane
   diglyceride (1-16:1, 2-16:1) + phosphatidylethanolamine (1-18:0, 2-18:1) ⇌ triglyceride (1-16:1, 2-16:1, 3-18:1) + 1-acylglycerophosphoethanolamine (18:0)  (endoplasmic reticulum membrane)
   Genes: LRO1

1023. PE (1-18:1, 2-18:1) diacylglycerol (1-16:1, 2-16:1) acyltransferase, ER membrane
   diglyceride (1-16:1, 2-16:1) + phosphatidylethanolamine (1-18:1, 2-18:1) ⇌ triglyceride (1-16:1, 2-16:1, 3-18:1) + 1-acylglycerophosphoethanolamine (18:1)  (endoplasmic reticulum membrane)
   Genes: LRO1

1024. PC (1-16:0, 2-18:1) diacylglycerol (1-16:1, 2-16:1) acyltransferase, ER membrane
   diglyceride (1-16:1, 2-16:1) + phosphatidylcholine (1-16:0, 2-18:1) ⇌ triglyceride (1-16:1, 2-16:1, 3-18:1) + 1-acylglycerophosphocholine (16:0)  (endoplasmic reticulum membrane)
   Genes: LRO1

1025. PC (1-16:1, 2-18:1) diacylglycerol (1-16:1, 2-16:1) acyltransferase, ER membrane
   diglyceride (1-16:1, 2-16:1) + phosphatidylcholine (1-16:1, 2-18:1) ⇌ triglyceride (1-16:1, 2-16:1, 3-18:1) + 1-acylglycerophosphocholine (16:1)  (endoplasmic reticulum membrane)
   Genes: LRO1

1026. PC (1-18:1, 2-18:1) diacylglycerol (1-16:1, 2-16:1) acyltransferase, ER membrane
   diglyceride (1-16:1, 2-16:1) + phosphatidylcholine (1-18:1, 2-18:1) ⇌ triglyceride (1-16:1, 2-16:1, 3-18:1) + 1-acylglycerophosphocholine (18:1)  (endoplasmic reticulum membrane)
   Genes: LRO1

1027. isa triglyceride for TAG (1-16:1, 2-16:1, 3-18:1)
   triglyceride (1-16:1, 2-16:1, 3-18:1) → 0.654321 triglyceride  (endoplasmic reticulum membrane)

1028. PC (1-18:1, 2-16:1) diacylglycerol (1-18:0, 2-16:1) acyltransferase, ER membrane
   diglyceride (1-18:0, 2-16:1) + phosphatidylcholine (1-18:1, 2-16:1) ⇌ triglyceride (1-18:0, 2-16:1, 3-16:1) + 1-acylglycerophosphocholine (18:1)  (endoplasmic reticulum membrane)
   Genes: LRO1

1029. PE (1-16:0, 2-16:1) diacylglycerol (1-18:0, 2-16:1) acyltransferase, ER membrane
   diglyceride (1-18:0, 2-16:1) + phosphatidylethanolamine (1-16:0, 2-16:1) ⇌ triglyceride (1-18:0, 2-16:1, 3-16:1) + 1-acylglycerophosphoethanolamine (16:0)  (endoplasmic reticulum membrane)
   Genes: LRO1

1030. PE (1-16:1, 2-16:1) diacylglycerol (1-18:0, 2-16:1) acyltransferase, ER membrane
   diglyceride (1-18:0, 2-16:1) + phosphatidylethanolamine (1-16:1, 2-16:1) ⇌ triglyceride (1-18:0, 2-16:1, 3-16:1) + 1-acylglycerophosphoethanolamine (16:1)  (endoplasmic reticulum membrane)
   Genes: LRO1

1031. PE (1-18:0, 2-16:1) diacylglycerol (1-18:0, 2-16:1) acyltransferase, ER membrane
   diglyceride (1-18:0, 2-16:1) + phosphatidylethanolamine (1-18:0, 2-16:1) ⇌ triglyceride (1-18:0, 2-16:1, 3-16:1) + 1-acylglycerophosphoethanolamine (18:0)  (endoplasmic reticulum membrane)
   Genes: LRO1

1032. PE (1-18:1, 2-16:1) diacylglycerol (1-18:0, 2-16:1) acyltransferase, ER membrane
   diglyceride (1-18:0, 2-16:1) + phosphatidylethanolamine (1-18:1, 2-16:1) ⇌ triglyceride (1-18:0, 2-16:1, 3-16:1) + 1-acylglycerophosphoethanolamine (18:1)  (endoplasmic reticulum membrane)
   Genes: LRO1

1033. PC (1-16:0, 2-16:1) diacylglycerol (1-18:0, 2-16:1) acyltransferase, ER membrane
   diglyceride (1-18:0, 2-16:1) + phosphatidylcholine (1-16:0, 2-16:1) ⇌ triglyceride (1-18:0, 2-16:1, 3-16:1) + 1-acylglycerophosphocholine (16:0)  (endoplasmic reticulum membrane)
   Genes: LRO1

1034. PC (1-16:1, 2-16:1) diacylglycerol (1-18:0, 2-16:1) acyltransferase, ER membrane
   diglyceride (1-18:0, 2-16:1) + phosphatidylcholine (1-16:1, 2-16:1) ⇌ triglyceride (1-18:0, 2-16:1, 3-16:1) + 1-acylglycerophosphocholine (16:1)  (endoplasmic reticulum membrane)
   Genes: LRO1

1035. PC (1-18:0, 2-16:1) diacylglycerol (1-18:0, 2-16:1) acyltransferase, ER membrane
   diglyceride (1-18:0, 2-16:1) + phosphatidylcholine (1-18:0, 2-16:1) ⇌ triglyceride (1-18:0, 2-16:1, 3-16:1) + 1-acylglycerophosphocholine (18:0)  (endoplasmic reticulum membrane)
   Genes: LRO1

1036. isa triglyceride for TAG (1-18:0, 2-16:1, 3-16:1)
   triglyceride (1-18:0, 2-16:1, 3-16:1) → 0.654321 triglyceride  (endoplasmic reticulum membrane)

1037. PC (1-18:0, 2-18:1) diacylglycerol (1-18:0, 2-16:1) acyltransferase, ER membrane
   diglyceride (1-18:0, 2-16:1) + phosphatidylcholine (1-18:0, 2-18:1) ⇌ triglyceride (1-18:0, 2-16:1, 3-18:1) + 1-acylglycerophosphocholine (18:0)  (endoplasmic reticulum membrane)
   Genes: LRO1

1038. PE (1-16:0, 2-18:1) diacylglycerol (1-18:0, 2-16:1) acyltransferase, ER membrane
   diglyceride (1-18:0, 2-16:1) + phosphatidylethanolamine (1-16:0, 2-18:1) ⇌ triglyceride (1-18:0, 2-16:1, 3-18:1) + 1-acylglycerophosphoethanolamine (16:0)  (endoplasmic reticulum membrane)
   Genes: LRO1

1039. PE (1-16:1, 2-18:1) diacylglycerol (1-18:0, 2-16:1) acyltransferase, ER membrane
   diglyceride (1-18:0, 2-16:1) + phosphatidylethanolamine (1-16:1, 2-18:1) ⇌ triglyceride (1-18:0, 2-16:1, 3-18:1) + 1-acylglycerophosphoethanolamine (16:1)  (endoplasmic reticulum membrane)
   Genes: LRO1

1040. PE (1-18:0, 2-18:1) diacylglycerol (1-18:0, 2-16:1) acyltransferase, ER membrane
   diglyceride (1-18:0, 2-16:1) + phosphatidylethanolamine (1-18:0, 2-18:1) ⇌ triglyceride (1-18:0, 2-16:1, 3-18:1) + 1-acylglycerophosphoethanolamine (18:0)  (endoplasmic reticulum membrane)
   Genes: LRO1

1041. PE (1-18:1, 2-18:1) diacylglycerol (1-18:0, 2-16:1) acyltransferase, ER membrane
   diglyceride (1-18:0, 2-16:1) + phosphatidylethanolamine (1-18:1, 2-18:1) ⇌ triglyceride (1-18:0, 2-16:1, 3-18:1) + 1-acylglycerophosphoethanolamine (18:1)  (endoplasmic reticulum membrane)
   Genes: LRO1

1042. PC (1-16:0, 2-18:1) diacylglycerol (1-18:0, 2-16:1) acyltransferase, ER membrane
   diglyceride (1-18:0, 2-16:1) + phosphatidylcholine (1-16:0, 2-18:1) ⇌ triglyceride (1-18:0, 2-16:1, 3-18:1) + 1-acylglycerophosphocholine (16:0)  (endoplasmic reticulum membrane)
   Genes: LRO1

1043. PC (1-16:1, 2-18:1) diacylglycerol (1-18:0, 2-16:1) acyltransferase, ER membrane
   diglyceride (1-18:0, 2-16:1) + phosphatidylcholine (1-16:1, 2-18:1) ⇌ triglyceride (1-18:0, 2-16:1, 3-18:1) + 1-acylglycerophosphocholine (16:1)  (endoplasmic reticulum membrane)
   Genes: LRO1

1044. PC (1-18:1, 2-18:1) diacylglycerol (1-18:0, 2-16:1) acyltransferase, ER membrane
   diglyceride (1-18:0, 2-16:1) + phosphatidylcholine (1-18:1, 2-18:1) ⇌ triglyceride (1-18:0, 2-16:1, 3-18:1) + 1-acylglycerophosphocholine (18:1)  (endoplasmic reticulum membrane)
   Genes: LRO1

1045. isa triglyceride for TAG (1-18:0, 2-16:1, 3-18:1)
   triglyceride (1-18:0, 2-16:1, 3-18:1) → 0.679012 triglyceride  (endoplasmic reticulum membrane)

1046. PC (1-18:1, 2-18:1) diacylglycerol (1-18:1, 2-16:1) acyltransferase, ER membrane
   diglyceride (1-18:1, 2-16:1) + phosphatidylcholine (1-18:1, 2-18:1) ⇌ triglyceride (1-18:1, 2-16:1, 3-18:1) + 1-acylglycerophosphocholine (18:1)  (endoplasmic reticulum membrane)
   Genes: LRO1

1047. PE (1-16:0, 2-18:1) diacylglycerol (1-18:1, 2-16:1) acyltransferase, ER membrane
   diglyceride (1-18:1, 2-16:1) + phosphatidylethanolamine (1-16:0, 2-18:1) ⇌ triglyceride (1-18:1, 2-16:1, 3-18:1) + 1-acylglycerophosphoethanolamine (16:0)  (endoplasmic reticulum membrane)
   Genes: LRO1

1048. PE (1-16:1, 2-18:1) diacylglycerol (1-18:1, 2-16:1) acyltransferase, ER membrane
   diglyceride (1-18:1, 2-16:1) + phosphatidylethanolamine (1-16:1, 2-18:1) ⇌ triglyceride (1-18:1, 2-16:1, 3-18:1) + 1-acylglycerophosphoethanolamine (16:1)  (endoplasmic reticulum membrane)
   Genes: LRO1

1049. PE (1-18:0, 2-18:1) diacylglycerol (1-18:1, 2-16:1) acyltransferase, ER membrane
   diglyceride (1-18:1, 2-16:1) + phosphatidylethanolamine (1-18:0, 2-18:1) ⇌ triglyceride (1-18:1, 2-16:1, 3-18:1) + 1-acylglycerophosphoethanolamine (18:0)  (endoplasmic reticulum membrane)
   Genes: LRO1

1050. PE (1-18:1, 2-18:1) diacylglycerol (1-18:1, 2-16:1) acyltransferase, ER membrane
   diglyceride (1-18:1, 2-16:1) + phosphatidylethanolamine (1-18:1, 2-18:1) ⇌ triglyceride (1-18:1, 2-16:1, 3-18:1) + 1-acylglycerophosphoethanolamine (18:1)  (endoplasmic reticulum membrane)
   Genes: LRO1

1051. PC (1-16:0, 2-18:1) diacylglycerol (1-18:1, 2-16:1) acyltransferase, ER membrane
   diglyceride (1-18:1, 2-16:1) + phosphatidylcholine (1-16:0, 2-18:1) ⇌ triglyceride (1-18:1, 2-16:1, 3-18:1) + 1-acylglycerophosphocholine (16:0)  (endoplasmic reticulum membrane)
   Genes: LRO1

1052. PC (1-16:1, 2-18:1) diacylglycerol (1-18:1, 2-16:1) acyltransferase, ER membrane
   diglyceride (1-18:1, 2-16:1) + phosphatidylcholine (1-16:1, 2-18:1) ⇌ triglyceride (1-18:1, 2-16:1, 3-18:1) + 1-acylglycerophosphocholine (16:1)  (endoplasmic reticulum membrane)
   Genes: LRO1

1053. PC (1-18:0, 2-18:1) diacylglycerol (1-18:1, 2-16:1) acyltransferase, ER membrane
   diglyceride (1-18:1, 2-16:1) + phosphatidylcholine (1-18:0, 2-18:1) ⇌ triglyceride (1-18:1, 2-16:1, 3-18:1) + 1-acylglycerophosphocholine (18:0)  (endoplasmic reticulum membrane)
   Genes: LRO1

1054. isa triglyceride for TAG (1-18:1, 2-16:1, 3-18:1)
   triglyceride (1-18:1, 2-16:1, 3-18:1) → 0.679012 triglyceride  (endoplasmic reticulum membrane)

1055. PC (1-18:0, 2-16:1) diacylglycerol (1-16:0, 2-18:1) acyltransferase, ER membrane
   diglyceride (1-16:0, 2-18:1) + phosphatidylcholine (1-18:0, 2-16:1) ⇌ triglyceride (1-16:0, 2-18:1, 3-16:1) + 1-acylglycerophosphocholine (18:0)  (endoplasmic reticulum membrane)
   Genes: LRO1

1056. PE (1-16:0, 2-16:1) diacylglycerol (1-16:0, 2-18:1) acyltransferase, ER membrane
   diglyceride (1-16:0, 2-18:1) + phosphatidylethanolamine (1-16:0, 2-16:1) ⇌ triglyceride (1-16:0, 2-18:1, 3-16:1) + 1-acylglycerophosphoethanolamine (16:0)  (endoplasmic reticulum membrane)
   Genes: LRO1

1057. PE (1-16:1, 2-16:1) diacylglycerol (1-16:0, 2-18:1) acyltransferase, ER membrane
   diglyceride (1-16:0, 2-18:1) + phosphatidylethanolamine (1-16:1, 2-16:1) ⇌ triglyceride (1-16:0, 2-18:1, 3-16:1) + 1-acylglycerophosphoethanolamine (16:1)  (endoplasmic reticulum membrane)
   Genes: LRO1

1058. PE (1-18:0, 2-16:1) diacylglycerol (1-16:0, 2-18:1) acyltransferase, ER membrane
   diglyceride (1-16:0, 2-18:1) + phosphatidylethanolamine (1-18:0, 2-16:1) ⇌ triglyceride (1-16:0, 2-18:1, 3-16:1) + 1-acylglycerophosphoethanolamine (18:0)  (endoplasmic reticulum membrane)
   Genes: LRO1

1059. PE (1-18:1, 2-16:1) diacylglycerol (1-16:0, 2-18:1) acyltransferase, ER membrane
   diglyceride (1-16:0, 2-18:1) + phosphatidylethanolamine (1-18:1, 2-16:1) ⇌ triglyceride (1-16:0, 2-18:1, 3-16:1) + 1-acylglycerophosphoethanolamine (18:1)  (endoplasmic reticulum membrane)
   Genes: LRO1

1060. PC (1-16:0, 2-16:1) diacylglycerol (1-16:0, 2-18:1) acyltransferase, ER membrane
   diglyceride (1-16:0, 2-18:1) + phosphatidylcholine (1-16:0, 2-16:1) ⇌ triglyceride (1-16:0, 2-18:1, 3-16:1) + 1-acylglycerophosphocholine (16:0)  (endoplasmic reticulum membrane)
   Genes: LRO1

1061. PC (1-16:1, 2-16:1) diacylglycerol (1-16:0, 2-18:1) acyltransferase, ER membrane
   diglyceride (1-16:0, 2-18:1) + phosphatidylcholine (1-16:1, 2-16:1) ⇌ triglyceride (1-16:0, 2-18:1, 3-16:1) + 1-acylglycerophosphocholine (16:1)  (endoplasmic reticulum membrane)
   Genes: LRO1

1062. PC (1-18:1, 2-16:1) diacylglycerol (1-16:0, 2-18:1) acyltransferase, ER membrane
   diglyceride (1-16:0, 2-18:1) + phosphatidylcholine (1-18:1, 2-16:1) ⇌ triglyceride (1-16:0, 2-18:1, 3-16:1) + 1-acylglycerophosphocholine (18:1)  (endoplasmic reticulum membrane)
   Genes: LRO1

1063. isa triglyceride for TAG (1-16:0, 2-18:1, 3-16:1)
   triglyceride (1-16:0, 2-18:1, 3-16:1) → 0.654321 triglyceride  (endoplasmic reticulum membrane)

1064. PC (1-18:1, 2-18:1) diacylglycerol (1-16:0, 2-18:1) acyltransferase, ER membrane
   diglyceride (1-16:0, 2-18:1) + phosphatidylcholine (1-18:1, 2-18:1) ⇌ triglyceride (1-16:0, 2-18:1, 3-18:1) + 1-acylglycerophosphocholine (18:1)  (endoplasmic reticulum membrane)
   Genes: LRO1

1065. PE (1-16:0, 2-18:1) diacylglycerol (1-16:0, 2-18:1) acyltransferase, ER membrane
   diglyceride (1-16:0, 2-18:1) + phosphatidylethanolamine (1-16:0, 2-18:1) ⇌ triglyceride (1-16:0, 2-18:1, 3-18:1) + 1-acylglycerophosphoethanolamine (16:0)  (endoplasmic reticulum membrane)
   Genes: LRO1

1066. PE (1-16:1, 2-18:1) diacylglycerol (1-16:0, 2-18:1) acyltransferase, ER membrane
   diglyceride (1-16:0, 2-18:1) + phosphatidylethanolamine (1-16:1, 2-18:1) ⇌ triglyceride (1-16:0, 2-18:1, 3-18:1) + 1-acylglycerophosphoethanolamine (16:1)  (endoplasmic reticulum membrane)
   Genes: LRO1

1067. PE (1-18:0, 2-18:1) diacylglycerol (1-16:0, 2-18:1) acyltransferase, ER membrane
   diglyceride (1-16:0, 2-18:1) + phosphatidylethanolamine (1-18:0, 2-18:1) ⇌ triglyceride (1-16:0, 2-18:1, 3-18:1) + 1-acylglycerophosphoethanolamine (18:0)  (endoplasmic reticulum membrane)
   Genes: LRO1

1068. PE (1-18:1, 2-18:1) diacylglycerol (1-16:0, 2-18:1) acyltransferase, ER membrane
   diglyceride (1-16:0, 2-18:1) + phosphatidylethanolamine (1-18:1, 2-18:1) ⇌ triglyceride (1-16:0, 2-18:1, 3-18:1) + 1-acylglycerophosphoethanolamine (18:1)  (endoplasmic reticulum membrane)
   Genes: LRO1

1069. PC (1-16:0, 2-18:1) diacylglycerol (1-16:0, 2-18:1) acyltransferase, ER membrane
   diglyceride (1-16:0, 2-18:1) + phosphatidylcholine (1-16:0, 2-18:1) ⇌ triglyceride (1-16:0, 2-18:1, 3-18:1) + 1-acylglycerophosphocholine (16:0)  (endoplasmic reticulum membrane)
   Genes: LRO1

1070. PC (1-16:1, 2-18:1) diacylglycerol (1-16:0, 2-18:1) acyltransferase, ER membrane
   diglyceride (1-16:0, 2-18:1) + phosphatidylcholine (1-16:1, 2-18:1) ⇌ triglyceride (1-16:0, 2-18:1, 3-18:1) + 1-acylglycerophosphocholine (16:1)  (endoplasmic reticulum membrane)
   Genes: LRO1

1071. PC (1-18:0, 2-18:1) diacylglycerol (1-16:0, 2-18:1) acyltransferase, ER membrane
   diglyceride (1-16:0, 2-18:1) + phosphatidylcholine (1-18:0, 2-18:1) ⇌ triglyceride (1-16:0, 2-18:1, 3-18:1) + 1-acylglycerophosphocholine (18:0)  (endoplasmic reticulum membrane)
   Genes: LRO1

1072. isa triglyceride for TAG (1-16:0, 2-18:1, 3-18:1)
   triglyceride (1-16:0, 2-18:1, 3-18:1) → 0.679012 triglyceride  (endoplasmic reticulum membrane)

1073. PC (1-18:0, 2-16:1) diacylglycerol (1-16:1, 2-18:1) acyltransferase, ER membrane
   diglyceride (1-16:1, 2-18:1) + phosphatidylcholine (1-18:0, 2-16:1) ⇌ triglyceride (1-16:1, 2-18:1, 3-16:1) + 1-acylglycerophosphocholine (18:0)  (endoplasmic reticulum membrane)
   Genes: LRO1

1074. PE (1-16:0, 2-16:1) diacylglycerol (1-16:1, 2-18:1) acyltransferase, ER membrane
   diglyceride (1-16:1, 2-18:1) + phosphatidylethanolamine (1-16:0, 2-16:1) ⇌ triglyceride (1-16:1, 2-18:1, 3-16:1) + 1-acylglycerophosphoethanolamine (16:0)  (endoplasmic reticulum membrane)
   Genes: LRO1

1075. PE (1-16:1, 2-16:1) diacylglycerol (1-16:1, 2-18:1) acyltransferase, ER membrane
   diglyceride (1-16:1, 2-18:1) + phosphatidylethanolamine (1-16:1, 2-16:1) ⇌ triglyceride (1-16:1, 2-18:1, 3-16:1) + 1-acylglycerophosphoethanolamine (16:1)  (endoplasmic reticulum membrane)
   Genes: LRO1

1076. PE (1-18:0, 2-16:1) diacylglycerol (1-16:1, 2-18:1) acyltransferase, ER membrane
   diglyceride (1-16:1, 2-18:1) + phosphatidylethanolamine (1-18:0, 2-16:1) ⇌ triglyceride (1-16:1, 2-18:1, 3-16:1) + 1-acylglycerophosphoethanolamine (18:0)  (endoplasmic reticulum membrane)
   Genes: LRO1

1077. PE (1-18:1, 2-16:1) diacylglycerol (1-16:1, 2-18:1) acyltransferase, ER membrane
   diglyceride (1-16:1, 2-18:1) + phosphatidylethanolamine (1-18:1, 2-16:1) ⇌ triglyceride (1-16:1, 2-18:1, 3-16:1) + 1-acylglycerophosphoethanolamine (18:1)  (endoplasmic reticulum membrane)
   Genes: LRO1

1078. PC (1-16:0, 2-16:1) diacylglycerol (1-16:1, 2-18:1) acyltransferase, ER membrane
   diglyceride (1-16:1, 2-18:1) + phosphatidylcholine (1-16:0, 2-16:1) ⇌ triglyceride (1-16:1, 2-18:1, 3-16:1) + 1-acylglycerophosphocholine (16:0)  (endoplasmic reticulum membrane)
   Genes: LRO1

1079. PC (1-16:1, 2-16:1) diacylglycerol (1-16:1, 2-18:1) acyltransferase, ER membrane
   diglyceride (1-16:1, 2-18:1) + phosphatidylcholine (1-16:1, 2-16:1) ⇌ triglyceride (1-16:1, 2-18:1, 3-16:1) + 1-acylglycerophosphocholine (16:1)  (endoplasmic reticulum membrane)
   Genes: LRO1

1080. PC (1-18:1, 2-16:1) diacylglycerol (1-16:1, 2-18:1) acyltransferase, ER membrane
   diglyceride (1-16:1, 2-18:1) + phosphatidylcholine (1-18:1, 2-16:1) ⇌ triglyceride (1-16:1, 2-18:1, 3-16:1) + 1-acylglycerophosphocholine (18:1)  (endoplasmic reticulum membrane)
   Genes: LRO1

1081. isa triglyceride for TAG (1-16:1, 2-18:1, 3-16:1)
   triglyceride (1-16:1, 2-18:1, 3-16:1) → 0.654321 triglyceride  (endoplasmic reticulum membrane)

1082. PC (1-18:1, 2-18:1) diacylglycerol (1-16:1, 2-18:1) acyltransferase, ER membrane
   diglyceride (1-16:1, 2-18:1) + phosphatidylcholine (1-18:1, 2-18:1) ⇌ triglyceride (1-16:1, 2-18:1, 3-18:1) + 1-acylglycerophosphocholine (18:1)  (endoplasmic reticulum membrane)
   Genes: LRO1

1083. PE (1-16:0, 2-18:1) diacylglycerol (1-16:1, 2-18:1) acyltransferase, ER membrane
   diglyceride (1-16:1, 2-18:1) + phosphatidylethanolamine (1-16:0, 2-18:1) ⇌ triglyceride (1-16:1, 2-18:1, 3-18:1) + 1-acylglycerophosphoethanolamine (16:0)  (endoplasmic reticulum membrane)
   Genes: LRO1

1084. PE (1-16:1, 2-18:1) diacylglycerol (1-16:1, 2-18:1) acyltransferase, ER membrane
   diglyceride (1-16:1, 2-18:1) + phosphatidylethanolamine (1-16:1, 2-18:1) ⇌ triglyceride (1-16:1, 2-18:1, 3-18:1) + 1-acylglycerophosphoethanolamine (16:1)  (endoplasmic reticulum membrane)
   Genes: LRO1

1085. PE (1-18:0, 2-18:1) diacylglycerol (1-16:1, 2-18:1) acyltransferase, ER membrane
   diglyceride (1-16:1, 2-18:1) + phosphatidylethanolamine (1-18:0, 2-18:1) ⇌ triglyceride (1-16:1, 2-18:1, 3-18:1) + 1-acylglycerophosphoethanolamine (18:0)  (endoplasmic reticulum membrane)
   Genes: LRO1

1086. PE (1-18:1, 2-18:1) diacylglycerol (1-16:1, 2-18:1) acyltransferase, ER membrane
   diglyceride (1-16:1, 2-18:1) + phosphatidylethanolamine (1-18:1, 2-18:1) ⇌ triglyceride (1-16:1, 2-18:1, 3-18:1) + 1-acylglycerophosphoethanolamine (18:1)  (endoplasmic reticulum membrane)
   Genes: LRO1

1087. PC (1-16:0, 2-18:1) diacylglycerol (1-16:1, 2-18:1) acyltransferase, ER membrane
   diglyceride (1-16:1, 2-18:1) + phosphatidylcholine (1-16:0, 2-18:1) ⇌ triglyceride (1-16:1, 2-18:1, 3-18:1) + 1-acylglycerophosphocholine (16:0)  (endoplasmic reticulum membrane)
   Genes: LRO1

1088. PC (1-16:1, 2-18:1) diacylglycerol (1-16:1, 2-18:1) acyltransferase, ER membrane
   diglyceride (1-16:1, 2-18:1) + phosphatidylcholine (1-16:1, 2-18:1) ⇌ triglyceride (1-16:1, 2-18:1, 3-18:1) + 1-acylglycerophosphocholine (16:1)  (endoplasmic reticulum membrane)
   Genes: LRO1

1089. PC (1-18:0, 2-18:1) diacylglycerol (1-16:1, 2-18:1) acyltransferase, ER membrane
   diglyceride (1-16:1, 2-18:1) + phosphatidylcholine (1-18:0, 2-18:1) ⇌ triglyceride (1-16:1, 2-18:1, 3-18:1) + 1-acylglycerophosphocholine (18:0)  (endoplasmic reticulum membrane)
   Genes: LRO1

1090. isa triglyceride for TAG (1-16:1, 2-18:1, 3-18:1)
   triglyceride (1-16:1, 2-18:1, 3-18:1) → 0.679012 triglyceride  (endoplasmic reticulum membrane)

1091. PC (1-18:0, 2-16:1) diacylglycerol (1-18:0, 2-18:1) acyltransferase, ER membrane
   diglyceride (1-18:0, 2-18:1) + phosphatidylcholine (1-18:0, 2-16:1) ⇌ triglyceride (1-18:0, 2-18:1, 3-16:1) + 1-acylglycerophosphocholine (18:0)  (endoplasmic reticulum membrane)
   Genes: LRO1

1092. PE (1-16:0, 2-16:1) diacylglycerol (1-18:0, 2-18:1) acyltransferase, ER membrane
   diglyceride (1-18:0, 2-18:1) + phosphatidylethanolamine (1-16:0, 2-16:1) ⇌ triglyceride (1-18:0, 2-18:1, 3-16:1) + 1-acylglycerophosphoethanolamine (16:0)  (endoplasmic reticulum membrane)
   Genes: LRO1

1093. PE (1-16:1, 2-16:1) diacylglycerol (1-18:0, 2-18:1) acyltransferase, ER membrane
   diglyceride (1-18:0, 2-18:1) + phosphatidylethanolamine (1-16:1, 2-16:1) ⇌ triglyceride (1-18:0, 2-18:1, 3-16:1) + 1-acylglycerophosphoethanolamine (16:1)  (endoplasmic reticulum membrane)
   Genes: LRO1

1094. PE (1-18:0, 2-16:1) diacylglycerol (1-18:0, 2-18:1) acyltransferase, ER membrane
   diglyceride (1-18:0, 2-18:1) + phosphatidylethanolamine (1-18:0, 2-16:1) ⇌ triglyceride (1-18:0, 2-18:1, 3-16:1) + 1-acylglycerophosphoethanolamine (18:0)  (endoplasmic reticulum membrane)
   Genes: LRO1

1095. PE (1-18:1, 2-16:1) diacylglycerol (1-18:0, 2-18:1) acyltransferase, ER membrane
   diglyceride (1-18:0, 2-18:1) + phosphatidylethanolamine (1-18:1, 2-16:1) ⇌ triglyceride (1-18:0, 2-18:1, 3-16:1) + 1-acylglycerophosphoethanolamine (18:1)  (endoplasmic reticulum membrane)
   Genes: LRO1

1096. PC (1-16:0, 2-16:1) diacylglycerol (1-18:0, 2-18:1) acyltransferase, ER membrane
   diglyceride (1-18:0, 2-18:1) + phosphatidylcholine (1-16:0, 2-16:1) ⇌ triglyceride (1-18:0, 2-18:1, 3-16:1) + 1-acylglycerophosphocholine (16:0)  (endoplasmic reticulum membrane)
   Genes: LRO1

1097. PC (1-16:1, 2-16:1) diacylglycerol (1-18:0, 2-18:1) acyltransferase, ER membrane
   diglyceride (1-18:0, 2-18:1) + phosphatidylcholine (1-16:1, 2-16:1) ⇌ triglyceride (1-18:0, 2-18:1, 3-16:1) + 1-acylglycerophosphocholine (16:1)  (endoplasmic reticulum membrane)
   Genes: LRO1

1098. PC (1-18:1, 2-16:1) diacylglycerol (1-18:0, 2-18:1) acyltransferase, ER membrane
   diglyceride (1-18:0, 2-18:1) + phosphatidylcholine (1-18:1, 2-16:1) ⇌ triglyceride (1-18:0, 2-18:1, 3-16:1) + 1-acylglycerophosphocholine (18:1)  (endoplasmic reticulum membrane)
   Genes: LRO1

1099. isa triglyceride for TAG (1-18:0, 2-18:1, 3-16:1)
   triglyceride (1-18:0, 2-18:1, 3-16:1) → 0.679012 triglyceride  (endoplasmic reticulum membrane)

1100. PC (1-18:1, 2-18:1) diacylglycerol (1-18:0, 2-18:1) acyltransferase, ER membrane
   diglyceride (1-18:0, 2-18:1) + phosphatidylcholine (1-18:1, 2-18:1) ⇌ triglyceride (1-18:0, 2-18:1, 3-18:1) + 1-acylglycerophosphocholine (18:1)  (endoplasmic reticulum membrane)
   Genes: LRO1

1101. PE (1-16:0, 2-18:1) diacylglycerol (1-18:0, 2-18:1) acyltransferase, ER membrane
   diglyceride (1-18:0, 2-18:1) + phosphatidylethanolamine (1-16:0, 2-18:1) ⇌ triglyceride (1-18:0, 2-18:1, 3-18:1) + 1-acylglycerophosphoethanolamine (16:0)  (endoplasmic reticulum membrane)
   Genes: LRO1

1102. PE (1-16:1, 2-18:1) diacylglycerol (1-18:0, 2-18:1) acyltransferase, ER membrane
   diglyceride (1-18:0, 2-18:1) + phosphatidylethanolamine (1-16:1, 2-18:1) ⇌ triglyceride (1-18:0, 2-18:1, 3-18:1) + 1-acylglycerophosphoethanolamine (16:1)  (endoplasmic reticulum membrane)
   Genes: LRO1

1103. PE (1-18:0, 2-18:1) diacylglycerol (1-18:0, 2-18:1) acyltransferase, ER membrane
   diglyceride (1-18:0, 2-18:1) + phosphatidylethanolamine (1-18:0, 2-18:1) ⇌ triglyceride (1-18:0, 2-18:1, 3-18:1) + 1-acylglycerophosphoethanolamine (18:0)  (endoplasmic reticulum membrane)
   Genes: LRO1

1104. PE (1-18:1, 2-18:1) diacylglycerol (1-18:0, 2-18:1) acyltransferase, ER membrane
   diglyceride (1-18:0, 2-18:1) + phosphatidylethanolamine (1-18:1, 2-18:1) ⇌ triglyceride (1-18:0, 2-18:1, 3-18:1) + 1-acylglycerophosphoethanolamine (18:1)  (endoplasmic reticulum membrane)
   Genes: LRO1

1105. PC (1-16:0, 2-18:1) diacylglycerol (1-18:0, 2-18:1) acyltransferase, ER membrane
   diglyceride (1-18:0, 2-18:1) + phosphatidylcholine (1-16:0, 2-18:1) ⇌ triglyceride (1-18:0, 2-18:1, 3-18:1) + 1-acylglycerophosphocholine (16:0)  (endoplasmic reticulum membrane)
   Genes: LRO1

1106. PC (1-16:1, 2-18:1) diacylglycerol (1-18:0, 2-18:1) acyltransferase, ER membrane
   diglyceride (1-18:0, 2-18:1) + phosphatidylcholine (1-16:1, 2-18:1) ⇌ triglyceride (1-18:0, 2-18:1, 3-18:1) + 1-acylglycerophosphocholine (16:1)  (endoplasmic reticulum membrane)
   Genes: LRO1

1107. PC (1-18:0, 2-18:1) diacylglycerol (1-18:0, 2-18:1) acyltransferase, ER membrane
   diglyceride (1-18:0, 2-18:1) + phosphatidylcholine (1-18:0, 2-18:1) ⇌ triglyceride (1-18:0, 2-18:1, 3-18:1) + 1-acylglycerophosphocholine (18:0)  (endoplasmic reticulum membrane)
   Genes: LRO1

1108. isa triglyceride for TAG (1-18:0, 2-18:1, 3-18:1)
   triglyceride (1-18:0, 2-18:1, 3-18:1) → 0.703704 triglyceride  (endoplasmic reticulum membrane)

1109. PC (1-18:0, 2-16:1) diacylglycerol (1-18:1, 2-18:1) acyltransferase, ER membrane
   diglyceride (1-18:1, 2-18:1) + phosphatidylcholine (1-18:0, 2-16:1) ⇌ triglyceride (1-18:1, 2-18:1, 3-16:1) + 1-acylglycerophosphocholine (18:0)  (endoplasmic reticulum membrane)
   Genes: LRO1